MacPyrAA_SEED_model (natJimenez/eukaryo_methods): Glycine, serine and threonine metabolism
Organism: an organism or community that the file does not name
24 reactions and 25 genes.
The model file names no subsystems; reactions are grouped by the subsystem or pathway that their identifiers have in BiGG, VMH, KEGG or MetaCyc, so a group may be only a fragment of its pathway.

reaction | equation | compartment | EC | gene rule | PMID
rxn00275_d0: Glycine:2-oxoglutarate aminotransferase | 2-Oxoglutarate + Glycine <=> L-Glutamate + Glyoxalate | stroma_0 | 2.6.1.4, 2.6.1.44 | (9808407.estExt_fgenesh2_pm.C_130277 or 8875260.g4143.t1) or (9808407.estExt_fgenesh2_pm.C_130277 or 9736193.fgenesh2_kg.33__4262__TRINITY_DN9068_c0_g1_i1 or 8875260.g4143.t1 or 8858750.g20953.t1) | -
rxn02914_d0: 3-Phosphoserine:2-oxoglutarate aminotransferase | 2-Oxoglutarate + phosphoserine <=> L-Glutamate + 3-Phosphonooxypyruvate | stroma_0 | 2.6.1.52 | unknown gene | -
rxn01101_d0: 3-Phospho-D-glycerate:NAD+ 2-oxidoreductase | NAD + 3-Phosphoglycerate <=> NADH + H+ + 3-Phosphonooxypyruvate | stroma_0 | 1.1.1.95 | unknown gene | -
rxn00275_m0: Glycine:2-oxoglutarate aminotransferase | 2-Oxoglutarate + Glycine <=> L-Glutamate + Glyoxalate | mitochondria_0 | 2.6.1.4, 2.6.1.44 | 8858750.g20953.t1 or 9736193.fgenesh2_kg.33__4262__TRINITY_DN9068_c0_g1_i1 or 8875260.g4143.t1 or 9808407.estExt_fgenesh2_pm.C_130277 | -
rxn00337_d0: ATP:L-aspartate 4-phosphotransferase | ATP + L-Aspartate <=> ADP + 4-Phospho-L-aspartate | stroma_0 | 2.7.2.4 | 8777862.MIX28915_6_19 or 8860060.g6668.t1 or 9544896.fgenesh2_kg.13__9305__TRINITY_DN212375_c0_g1_i1 or 9805222.fgenesh2_pm.contig_48__43 or 479602.CE479601_7385 or 8874885.g3768.t1 | -
rxn01643_d0: L-Aspartate-4-semialdehyde:NADP+ oxidoreductase (phosphorylating) | NADP + Phosphate + L-Aspartate4-semialdehyde <=> NADPH + H+ + 4-Phospho-L-aspartate | stroma_0 | 1.2.1.11 | 5067740.estExt_Genemark4.C_contig_500137 or 8805388.MIX56441_102_42 or 9547151.fgenesh2_kg.13__11560__TRINITY_DN10586_c0_g1_i2 | -
rxn00420_d0: O phospho L serine phosphohydrolase d0 | H2O + phosphoserine <=> Phosphate + L-Serine | stroma_0 | 3.1.3.3 | 9811562.estExt_fgenesh2_pm.C_contig_410005 | -
rxn00692_d0: 5,10-Methylenetetrahydrofolate:glycine hydroxymethyltransferase | H2O + Glycine + 5-10-Methylenetetrahydrofolate <=> L-Serine + Tetrahydrofolate | stroma_0 | 2.1.2.1 | 8876050.g9073.t1 or 9466218.fgenesh2_kg.7__10266__TRINITY_DN14660_c0_g1_i4 or 9447565.fgenesh2_kg.6__4990__TRINITY_DN99597_c0_g1_i1 or 1234026.estExt_Genewise1Plus.C_33_t10127 or 9665384.fgenesh2_kg.25__3612__TRINITY_DN37155_c0_g1_i10 | -
rxn00541_c0: L threonine acetaldehyde lyase glycine forming | L-Threonine <=> Glycine + Acetaldehyde | cytosol_0 | 4.1.2.5 | (9806537.estExt_fgenesh2_pm.C_50109 or 5038271.estExt_Genemark4.C_4_t30415 or 8875078.g3961.t1) or (9806537.estExt_fgenesh2_pm.C_50109 or 5038271.estExt_Genemark4.C_4_t30415 or 8875078.g3961.t1) | -
rxn00692_c0: 5,10-Methylenetetrahydrofolate:glycine hydroxymethyltransferase | H2O + Glycine + 5-10-Methylenetetrahydrofolate <=> L-Serine + Tetrahydrofolate | cytosol_0 | 2.1.2.1 | 9447565.fgenesh2_kg.6__4990__TRINITY_DN99597_c0_g1_i1 or 1234026.estExt_Genewise1Plus.C_33_t10127 or 9665384.fgenesh2_kg.25__3612__TRINITY_DN37155_c0_g1_i10 or 8876050.g9073.t1 or 9466218.fgenesh2_kg.7__10266__TRINITY_DN14660_c0_g1_i4 | -
rxn00425_c0: serine racemase | L-Serine <=> D-Serine | cytosol_0 | 5.1.1.10, 5.1.1.18 | 1228857.estExt_Genewise1Plus.C_24_t10304 | -
rxn00166_c0: D-serine ammonia-lyase | D-Serine => NH3 + Pyruvate | cytosol_0 | 4.3.1.18 | 1228857.estExt_Genewise1Plus.C_24_t10304 | -
rxn00692_m0: 5,10-Methylenetetrahydrofolate:glycine hydroxymethyltransferase | H2O + Glycine + 5-10-Methylenetetrahydrofolate <=> L-Serine + Tetrahydrofolate | mitochondria_0 | 2.1.2.1 | 9447565.fgenesh2_kg.6__4990__TRINITY_DN99597_c0_g1_i1 or 9665384.fgenesh2_kg.25__3612__TRINITY_DN37155_c0_g1_i10 or 1234026.estExt_Genewise1Plus.C_33_t10127 or 8876050.g9073.t1 or 9466218.fgenesh2_kg.7__10266__TRINITY_DN14660_c0_g1_i4 | -
rxn01011_d0: D Glycerate NAD plus 2 oxidoreductase d0 | NAD + Glycerate <=> NADH + H+ + Hydroxypyruvate | stroma_0 | 1.1.1.26, 1.1.1.29, 1.1.1.81 | unknown gene | -
rxn01011_x0: D Glycerate NAD plus 2 oxidoreductase x0 | NAD + Glycerate <=> NADH + H+ + Hydroxypyruvate | peroxisome_0 | 1.1.1.26, 1.1.1.29, 1.1.1.81 | unknown gene | -
rxn00424_x0: L-Serine:glyoxylate aminotransferase | Glyoxalate + L-Serine <=> Glycine + Hydroxypyruvate | peroxisome_0 | 2.6.1.45 | unknown gene | -
rxn00275_x0: Glycine:2-oxoglutarate aminotransferase | 2-Oxoglutarate + Glycine <=> L-Glutamate + Glyoxalate | peroxisome_0 | 2.6.1.4, 2.6.1.44 | (9808407.estExt_fgenesh2_pm.C_130277 or 8875260.g4143.t1) or (9808407.estExt_fgenesh2_pm.C_130277 or 9736193.fgenesh2_kg.33__4262__TRINITY_DN9068_c0_g1_i1 or 8875260.g4143.t1 or 8858750.g20953.t1) | -
rxn01102_d0: ATP:(R)-glycerate 3-phosphotransferase | ATP + Glycerate => ADP + H+ + 3-Phosphoglycerate | stroma_0 | 2.7.1.31 | 8868369.g19874.t1 | -
rxn01301_d0: L-Homoserine:NAD+ oxidoreductase | NAD + L-Homoserine <=> NADH + H+ + L-Aspartate4-semialdehyde | stroma_0 | 1.1.1.3 | (8777862.MIX28915_6_19 or 9544896.fgenesh2_kg.13__9305__TRINITY_DN212375_c0_g1_i1 or 8860060.g6668.t1 or 9805222.fgenesh2_pm.contig_48__43 or 479602.CE479601_7385 or 8874885.g3768.t1) or (8874885.g3768.t1 or 9805222.fgenesh2_pm.contig_48__43 or 8777862.MIX28915_6_19 or 9544896.fgenesh2_kg.13__9305__TRINITY_DN212375_c0_g1_i1 or 8860060.g6668.t1) | -
rxn01302_d0: L-Homoserine:NADP+ oxidoreductase | NADP + L-Homoserine <=> NADPH + H+ + L-Aspartate4-semialdehyde | stroma_0 | 1.1.1.3 | (9805222.fgenesh2_pm.contig_48__43 or 9544896.fgenesh2_kg.13__9305__TRINITY_DN212375_c0_g1_i1 or 8860060.g6668.t1 or 8777862.MIX28915_6_19 or 8874885.g3768.t1 or 479602.CE479601_7385) or (9805222.fgenesh2_pm.contig_48__43 or 8860060.g6668.t1 or 9544896.fgenesh2_kg.13__9305__TRINITY_DN212375_c0_g1_i1 or 8777862.MIX28915_6_19 or 8874885.g3768.t1) | -
rxn01643_c0: L-Aspartate-4-semialdehyde:NADP+ oxidoreductase (phosphorylating) | NADP + Phosphate + L-Aspartate4-semialdehyde <=> NADPH + H+ + 4-Phospho-L-aspartate | cytosol_0 | 1.2.1.11 | 5067740.estExt_Genemark4.C_contig_500137 or 8805388.MIX56441_102_42 or 9547151.fgenesh2_kg.13__11560__TRINITY_DN10586_c0_g1_i2 | -
rxn19905_d0: homoserine kinase d0 | ATP + L-Homoserine => ADP + H+ + O-Phospho-L-homoserine | stroma_0 | 2.7.1.39 | unknown gene | -
rxn01069_d0: O phospho L homoserine phosphate lyase adding waterL threonine forming d0 | H2O + O-Phospho-L-homoserine <=> Phosphate + L-Threonine | stroma_0 | 4.2.3.1, 4.2.99.2 | unknown gene | -
rxn00737_d0: L threonine ammonia lyase 2 oxobutanoate forming d0 | L-Threonine => NH3 + 2-Oxobutyrate | stroma_0 | 4.3.1.19 | 9815024.estExt_fgenesh2_pg.C_5_t20033 | -

Genes: 1228857.estExt_Genewise1Plus.C_24_t10304, 9808407.estExt_fgenesh2_pm.C_130277, 8875260.g4143.t1, 9736193.fgenesh2_kg.33__4262__TRINITY_DN9068_c0_g1_i1, 8858750.g20953.t1, 8777862.MIX28915_6_19, 8860060.g6668.t1, 9544896.fgenesh2_kg.13__9305__TRINITY_DN212375_c0_g1_i1, 9805222.fgenesh2_pm.contig_48__43, 479602.CE479601_7385, 8874885.g3768.t1, 9811562.estExt_fgenesh2_pm.C_contig_410005, 9806537.estExt_fgenesh2_pm.C_50109, 5038271.estExt_Genemark4.C_4_t30415, 8875078.g3961.t1, 9447565.fgenesh2_kg.6__4990__TRINITY_DN99597_c0_g1_i1, 1234026.estExt_Genewise1Plus.C_33_t10127, 9665384.fgenesh2_kg.25__3612__TRINITY_DN37155_c0_g1_i10, 8876050.g9073.t1, 9466218.fgenesh2_kg.7__10266__TRINITY_DN14660_c0_g1_i4, 9815024.estExt_fgenesh2_pg.C_5_t20033, 8868369.g19874.t1, 5067740.estExt_Genemark4.C_contig_500137, 8805388.MIX56441_102_42, 9547151.fgenesh2_kg.13__11560__TRINITY_DN10586_c0_g1_i2